One subsystem of ecModel (SysBioChalmers/EnzymeConstrained_humanModels), a genome-scale metabolic model of Homo sapiens: 444 reactions and 3 genes (part 2 of 2).

239. (reversible) (No2)
   0.0057438 prot_Q8TCG5 [extracellular] + pmet_HMR_2746_REV [cytosol] -> CoA [cytosol] + gamma-linolenoylcarnitine [cytosol]
   Genes: CPT1C

240. (reversible) (No3)
   0.0057438 prot_Q92523 [extracellular] + pmet_HMR_2746_REV [cytosol] -> CoA [cytosol] + gamma-linolenoylcarnitine [cytosol]
   Genes: CPT1B

241. (No2)
   0.0057438 prot_Q8TCG5 [extracellular] + pmet_HMR_2742 [cytosol] -> L-carnitine [cytosol] + linoleoyl-CoA [cytosol]
   Genes: CPT1C

242. (No3)
   0.0057438 prot_Q92523 [extracellular] + pmet_HMR_2742 [cytosol] -> L-carnitine [cytosol] + linoleoyl-CoA [cytosol]
   Genes: CPT1B

243. (reversible) (No2)
   0.0057438 prot_Q8TCG5 [extracellular] + pmet_HMR_2742_REV [cytosol] -> CoA [cytosol] + linoleic-carnitine [cytosol]
   Genes: CPT1C

244. (reversible) (No3)
   0.0057438 prot_Q92523 [extracellular] + pmet_HMR_2742_REV [cytosol] -> CoA [cytosol] + linoleic-carnitine [cytosol]
   Genes: CPT1B

245. (No2)
   0.0057438 prot_Q8TCG5 [extracellular] + pmet_HMR_2711 [cytosol] -> L-carnitine [cytosol] + linolenoyl-CoA [cytosol]
   Genes: CPT1C

246. (No3)
   0.0057438 prot_Q92523 [extracellular] + pmet_HMR_2711 [cytosol] -> L-carnitine [cytosol] + linolenoyl-CoA [cytosol]
   Genes: CPT1B

247. (reversible) (No2)
   0.0057438 prot_Q8TCG5 [extracellular] + pmet_HMR_2711_REV [cytosol] -> CoA [cytosol] + octadecatrienoylcarnitine [cytosol]
   Genes: CPT1C

248. (reversible) (No3)
   0.0057438 prot_Q92523 [extracellular] + pmet_HMR_2711_REV [cytosol] -> CoA [cytosol] + octadecatrienoylcarnitine [cytosol]
   Genes: CPT1B

249. (No2)
   0.0057438 prot_Q8TCG5 [extracellular] + pmet_HMR_2702 [cytosol] -> docosanoyl-CoA [cytosol] + L-carnitine [cytosol]
   Genes: CPT1C

250. (No3)
   0.0057438 prot_Q92523 [extracellular] + pmet_HMR_2702 [cytosol] -> docosanoyl-CoA [cytosol] + L-carnitine [cytosol]
   Genes: CPT1B

251. (reversible) (No2)
   0.0057438 prot_Q8TCG5 [extracellular] + pmet_HMR_2702_REV [cytosol] -> CoA [cytosol] + docosanoylcarnitine [cytosol]
   Genes: CPT1C

252. (reversible) (No3)
   0.0057438 prot_Q92523 [extracellular] + pmet_HMR_2702_REV [cytosol] -> CoA [cytosol] + docosanoylcarnitine [cytosol]
   Genes: CPT1B

253. (No2)
   0.0057438 prot_Q8TCG5 [extracellular] + pmet_HMR_2699 [cytosol] -> heneicosanoyl-CoA [cytosol] + L-carnitine [cytosol]
   Genes: CPT1C

254. (No3)
   0.0057438 prot_Q92523 [extracellular] + pmet_HMR_2699 [cytosol] -> heneicosanoyl-CoA [cytosol] + L-carnitine [cytosol]
   Genes: CPT1B

255. (reversible) (No2)
   0.0057438 prot_Q8TCG5 [extracellular] + pmet_HMR_2699_REV [cytosol] -> CoA [cytosol] + heneicosanoylcarnitine [cytosol]
   Genes: CPT1C

256. (reversible) (No3)
   0.0057438 prot_Q92523 [extracellular] + pmet_HMR_2699_REV [cytosol] -> CoA [cytosol] + heneicosanoylcarnitine [cytosol]
   Genes: CPT1B

257. (No2)
   0.0057438 prot_Q8TCG5 [extracellular] + pmet_HMR_2678 [cytosol] -> eicosanoyl-CoA [cytosol] + L-carnitine [cytosol]
   Genes: CPT1C

258. (No3)
   0.0057438 prot_Q92523 [extracellular] + pmet_HMR_2678 [cytosol] -> eicosanoyl-CoA [cytosol] + L-carnitine [cytosol]
   Genes: CPT1B

259. (reversible) (No2)
   0.0057438 prot_Q8TCG5 [extracellular] + pmet_HMR_2678_REV [cytosol] -> CoA [cytosol] + eicosanoylcarnitine [cytosol]
   Genes: CPT1C

260. (reversible) (No3)
   0.0057438 prot_Q92523 [extracellular] + pmet_HMR_2678_REV [cytosol] -> CoA [cytosol] + eicosanoylcarnitine [cytosol]
   Genes: CPT1B

261. (No2)
   0.0057438 prot_Q8TCG5 [extracellular] + pmet_HMR_2675 [cytosol] -> L-carnitine [cytosol] + nonadecanoyl-CoA [cytosol]
   Genes: CPT1C

262. (No3)
   0.0057438 prot_Q92523 [extracellular] + pmet_HMR_2675 [cytosol] -> L-carnitine [cytosol] + nonadecanoyl-CoA [cytosol]
   Genes: CPT1B

263. (reversible) (No2)
   0.0057438 prot_Q8TCG5 [extracellular] + pmet_HMR_2675_REV [cytosol] -> CoA [cytosol] + nonadecanoylcarnitine [cytosol]
   Genes: CPT1C

264. (reversible) (No3)
   0.0057438 prot_Q92523 [extracellular] + pmet_HMR_2675_REV [cytosol] -> CoA [cytosol] + nonadecanoylcarnitine [cytosol]
   Genes: CPT1B

265. (No2)
   0.0057438 prot_Q8TCG5 [extracellular] + pmet_HMR_2663 [cytosol] -> L-carnitine [cytosol] + oleoyl-CoA [cytosol]
   Genes: CPT1C

266. (No3)
   0.0057438 prot_Q92523 [extracellular] + pmet_HMR_2663 [cytosol] -> L-carnitine [cytosol] + oleoyl-CoA [cytosol]
   Genes: CPT1B

267. (reversible) (No2)
   0.0057438 prot_Q8TCG5 [extracellular] + pmet_HMR_2663_REV [cytosol] -> CoA [cytosol] + L-oleoylcarnitine [cytosol]
   Genes: CPT1C

268. (reversible) (No3)
   0.0057438 prot_Q92523 [extracellular] + pmet_HMR_2663_REV [cytosol] -> CoA [cytosol] + L-oleoylcarnitine [cytosol]
   Genes: CPT1B

269. (No2)
   0.0057438 prot_Q8TCG5 [extracellular] + pmet_HMR_2660 [cytosol] -> cis-vaccenoyl-CoA [cytosol] + L-carnitine [cytosol]
   Genes: CPT1C

270. (No3)
   0.0057438 prot_Q92523 [extracellular] + pmet_HMR_2660 [cytosol] -> cis-vaccenoyl-CoA [cytosol] + L-carnitine [cytosol]
   Genes: CPT1B

271. (reversible) (No2)
   0.0057438 prot_Q8TCG5 [extracellular] + pmet_HMR_2660_REV [cytosol] -> CoA [cytosol] + octadecenoylcarnitine(7) [cytosol]
   Genes: CPT1C

272. (reversible) (No3)
   0.0057438 prot_Q92523 [extracellular] + pmet_HMR_2660_REV [cytosol] -> CoA [cytosol] + octadecenoylcarnitine(7) [cytosol]
   Genes: CPT1B

273. (No2)
   0.0057438 prot_Q8TCG5 [extracellular] + pmet_HMR_2654 [cytosol] -> L-carnitine [cytosol] + stearoyl-CoA [cytosol]
   Genes: CPT1C

274. (No3)
   0.0057438 prot_Q92523 [extracellular] + pmet_HMR_2654 [cytosol] -> L-carnitine [cytosol] + stearoyl-CoA [cytosol]
   Genes: CPT1B

275. (reversible) (No2)
   0.0057438 prot_Q8TCG5 [extracellular] + pmet_HMR_2654_REV [cytosol] -> CoA [cytosol] + stearoylcarnitine [cytosol]
   Genes: CPT1C

276. (reversible) (No3)
   0.0057438 prot_Q92523 [extracellular] + pmet_HMR_2654_REV [cytosol] -> CoA [cytosol] + stearoylcarnitine [cytosol]
   Genes: CPT1B

277. (No2)
   0.0057438 prot_Q8TCG5 [extracellular] + pmet_HMR_2642 [cytosol] -> heptadecanoyl-CoA [cytosol] + L-carnitine [cytosol]
   Genes: CPT1C

278. (No3)
   0.0057438 prot_Q92523 [extracellular] + pmet_HMR_2642 [cytosol] -> heptadecanoyl-CoA [cytosol] + L-carnitine [cytosol]
   Genes: CPT1B

279. (reversible) (No2)
   0.0057438 prot_Q8TCG5 [extracellular] + pmet_HMR_2642_REV [cytosol] -> CoA [cytosol] + heptadecanoylcarnitine [cytosol]
   Genes: CPT1C

280. (reversible) (No3)
   0.0057438 prot_Q92523 [extracellular] + pmet_HMR_2642_REV [cytosol] -> CoA [cytosol] + heptadecanoylcarnitine [cytosol]
   Genes: CPT1B

281. (No2)
   0.0057438 prot_Q8TCG5 [extracellular] + pmet_HMR_2636 [cytosol] -> L-carnitine [cytosol] + palmitoleoyl-CoA [cytosol]
   Genes: CPT1C

282. (No3)
   0.0057438 prot_Q92523 [extracellular] + pmet_HMR_2636 [cytosol] -> L-carnitine [cytosol] + palmitoleoyl-CoA [cytosol]
   Genes: CPT1B

283. (reversible) (No2)
   0.0057438 prot_Q8TCG5 [extracellular] + pmet_HMR_2636_REV [cytosol] -> CoA [cytosol] + palmitoleoyl-carnitine [cytosol]
   Genes: CPT1C

284. (reversible) (No3)
   0.0057438 prot_Q92523 [extracellular] + pmet_HMR_2636_REV [cytosol] -> CoA [cytosol] + palmitoleoyl-carnitine [cytosol]
   Genes: CPT1B

285. (No2)
   0.0057438 prot_Q8TCG5 [extracellular] + pmet_HMR_2626 [cytosol] -> L-carnitine [cytosol] + palmitoyl-CoA [cytosol]
   Genes: CPT1C

286. (No3)
   0.0057438 prot_Q92523 [extracellular] + pmet_HMR_2626 [cytosol] -> L-carnitine [cytosol] + palmitoyl-CoA [cytosol]
   Genes: CPT1B

287. (reversible) (No2)
   0.0057438 prot_Q8TCG5 [extracellular] + pmet_HMR_2626_REV [cytosol] -> CoA [cytosol] + L-palmitoylcarnitine [cytosol]
   Genes: CPT1C

288. (reversible) (No3)
   0.0057438 prot_Q92523 [extracellular] + pmet_HMR_2626_REV [cytosol] -> CoA [cytosol] + L-palmitoylcarnitine [cytosol]
   Genes: CPT1B

289. (No2)
   0.0057438 prot_Q8TCG5 [extracellular] + pmet_HMR_2623 [cytosol] -> L-carnitine [cytosol] + pentadecanoyl-CoA [cytosol]
   Genes: CPT1C

290. (No3)
   0.0057438 prot_Q92523 [extracellular] + pmet_HMR_2623 [cytosol] -> L-carnitine [cytosol] + pentadecanoyl-CoA [cytosol]
   Genes: CPT1B

291. (reversible) (No2)
   0.0057438 prot_Q8TCG5 [extracellular] + pmet_HMR_2623_REV [cytosol] -> CoA [cytosol] + pentadecanoylcarnitine [cytosol]
   Genes: CPT1C

292. (reversible) (No3)
   0.0057438 prot_Q92523 [extracellular] + pmet_HMR_2623_REV [cytosol] -> CoA [cytosol] + pentadecanoylcarnitine [cytosol]
   Genes: CPT1B

293. (No2)
   0.0057438 prot_Q8TCG5 [extracellular] + pmet_HMR_2608 [cytosol] -> L-carnitine [cytosol] + myristoyl-CoA [cytosol]
   Genes: CPT1C

294. (No3)
   0.0057438 prot_Q92523 [extracellular] + pmet_HMR_2608 [cytosol] -> L-carnitine [cytosol] + myristoyl-CoA [cytosol]
   Genes: CPT1B

295. (reversible) (No2)
   0.0057438 prot_Q8TCG5 [extracellular] + pmet_HMR_2608_REV [cytosol] -> CoA [cytosol] + tetradecanoylcarnitine [cytosol]
   Genes: CPT1C

296. (reversible) (No3)
   0.0057438 prot_Q92523 [extracellular] + pmet_HMR_2608_REV [cytosol] -> CoA [cytosol] + tetradecanoylcarnitine [cytosol]
   Genes: CPT1B

297. (No2)
   0.0057438 prot_Q8TCG5 [extracellular] + pmet_HMR_2605 [cytosol] -> L-carnitine [cytosol] + tridecanoyl-CoA [cytosol]
   Genes: CPT1C

298. (No3)
   0.0057438 prot_Q92523 [extracellular] + pmet_HMR_2605 [cytosol] -> L-carnitine [cytosol] + tridecanoyl-CoA [cytosol]
   Genes: CPT1B

299. (reversible) (No2)
   0.0057438 prot_Q8TCG5 [extracellular] + pmet_HMR_2605_REV [cytosol] -> CoA [cytosol] + tridecanoylcarnitine [cytosol]
   Genes: CPT1C

300. (reversible) (No3)
   0.0057438 prot_Q92523 [extracellular] + pmet_HMR_2605_REV [cytosol] -> CoA [cytosol] + tridecanoylcarnitine [cytosol]
   Genes: CPT1B

301. (No2)
   0.0057438 prot_Q8TCG5 [extracellular] + pmet_HMR_2602 [cytosol] -> lauroyl-CoA [cytosol] + L-carnitine [cytosol]
   Genes: CPT1C

302. (No3)
   0.0057438 prot_Q92523 [extracellular] + pmet_HMR_2602 [cytosol] -> lauroyl-CoA [cytosol] + L-carnitine [cytosol]
   Genes: CPT1B

303. (reversible) (No2)
   0.0057438 prot_Q8TCG5 [extracellular] + pmet_HMR_2602_REV [cytosol] -> CoA [cytosol] + dodecanoylcarnitine [cytosol]
   Genes: CPT1C

304. (reversible) (No3)
   0.0057438 prot_Q92523 [extracellular] + pmet_HMR_2602_REV [cytosol] -> CoA [cytosol] + dodecanoylcarnitine [cytosol]
   Genes: CPT1B

305. (No2)
   0.0057438 prot_Q8TCG5 [extracellular] + pmet_HMR_2599 [cytosol] -> L-carnitine [cytosol] + malonyl-CoA [cytosol]
   Genes: CPT1C

306. (No3)
   0.0057438 prot_Q92523 [extracellular] + pmet_HMR_2599 [cytosol] -> L-carnitine [cytosol] + malonyl-CoA [cytosol]
   Genes: CPT1B

307. (reversible) (No2)
   0.0057438 prot_Q8TCG5 [extracellular] + pmet_HMR_2599_REV [cytosol] -> CoA [cytosol] + malonyl-carnitin [cytosol]
   Genes: CPT1C

308. (reversible) (No3)
   0.0057438 prot_Q92523 [extracellular] + pmet_HMR_2599_REV [cytosol] -> CoA [cytosol] + malonyl-carnitin [cytosol]
   Genes: CPT1B

309. (No2)
   0.0057438 prot_Q8TCG5 [extracellular] + pmet_HMR_2594 [cytosol] -> L-carnitine [cytosol] + propanoyl-CoA [cytosol]
   Genes: CPT1C

310. (No3)
   0.0057438 prot_Q92523 [extracellular] + pmet_HMR_2594 [cytosol] -> L-carnitine [cytosol] + propanoyl-CoA [cytosol]
   Genes: CPT1B

311. (reversible) (No2)
   0.0057438 prot_Q8TCG5 [extracellular] + pmet_HMR_2594_REV [cytosol] -> CoA [cytosol] + O-propanoylcarnitine [cytosol]
   Genes: CPT1C

312. (reversible) (No3)
   0.0057438 prot_Q92523 [extracellular] + pmet_HMR_2594_REV [cytosol] -> CoA [cytosol] + O-propanoylcarnitine [cytosol]
   Genes: CPT1B

313. (No2)
   0.0057438 prot_Q8TCG5 [extracellular] + pmet_HMR_2591 [cytosol] -> acetyl-CoA [cytosol] + L-carnitine [cytosol]
   Genes: CPT1C

314. (No3)
   0.0057438 prot_Q92523 [extracellular] + pmet_HMR_2591 [cytosol] -> acetyl-CoA [cytosol] + L-carnitine [cytosol]
   Genes: CPT1B

315. (reversible) (No2)
   0.0057438 prot_Q8TCG5 [extracellular] + pmet_HMR_2591_REV [cytosol] -> CoA [cytosol] + O-acetylcarnitine [cytosol]
   Genes: CPT1C

316. (reversible) (No3)
   0.0057438 prot_Q92523 [extracellular] + pmet_HMR_2591_REV [cytosol] -> CoA [cytosol] + O-acetylcarnitine [cytosol]
   Genes: CPT1B

317. (reversible) (No2)
   0.0057438 prot_Q8TCG5 [extracellular] + pmet_HMR_2877_REV [cytosol] -> 12,15,18,21-tetracosatetraenoyl-CoA [cytosol] + L-carnitine [cytosol]
   Genes: CPT1C

318. (reversible) (No3)
   0.0057438 prot_Q92523 [extracellular] + pmet_HMR_2877_REV [cytosol] -> 12,15,18,21-tetracosatetraenoyl-CoA [cytosol] + L-carnitine [cytosol]
   Genes: CPT1B

319. (No2)
   0.0057438 prot_Q8TCG5 [extracellular] + pmet_HMR_2877 [cytosol] -> 12,15,18,21-tetracosatetraenoylcarnitine [cytosol] + CoA [cytosol]
   Genes: CPT1C

320. (No3)
   0.0057438 prot_Q92523 [extracellular] + pmet_HMR_2877 [cytosol] -> 12,15,18,21-tetracosatetraenoylcarnitine [cytosol] + CoA [cytosol]
   Genes: CPT1B

321. (reversible) (No2)
   0.0057438 prot_Q8TCG5 [extracellular] + pmet_HMR_2774_REV [cytosol] -> 10,13,16-docosatrienoyl-CoA [cytosol] + L-carnitine [cytosol]
   Genes: CPT1C

322. (reversible) (No3)
   0.0057438 prot_Q92523 [extracellular] + pmet_HMR_2774_REV [cytosol] -> 10,13,16-docosatrienoyl-CoA [cytosol] + L-carnitine [cytosol]
   Genes: CPT1B

323. (No2)
   0.0057438 prot_Q8TCG5 [extracellular] + pmet_HMR_2774 [cytosol] -> 10,13,16-docosatrienoylcarnitine [cytosol] + CoA [cytosol]
   Genes: CPT1C

324. (No3)
   0.0057438 prot_Q92523 [extracellular] + pmet_HMR_2774 [cytosol] -> 10,13,16-docosatrienoylcarnitine [cytosol] + CoA [cytosol]
   Genes: CPT1B

325. (reversible) (No2)
   0.0057438 prot_Q8TCG5 [extracellular] + pmet_HMR_2771_REV [cytosol] -> (13Z,16Z)-docosadienoyl-CoA [cytosol] + L-carnitine [cytosol]
   Genes: CPT1C

326. (reversible) (No3)
   0.0057438 prot_Q92523 [extracellular] + pmet_HMR_2771_REV [cytosol] -> (13Z,16Z)-docosadienoyl-CoA [cytosol] + L-carnitine [cytosol]
   Genes: CPT1B

327. (No2)
   0.0057438 prot_Q8TCG5 [extracellular] + pmet_HMR_2771 [cytosol] -> (13Z,16Z)-docosadienoylcarnitine [cytosol] + CoA [cytosol] + H+ [cytosol]
   Genes: CPT1C

328. (No3)
   0.0057438 prot_Q92523 [extracellular] + pmet_HMR_2771 [cytosol] -> (13Z,16Z)-docosadienoylcarnitine [cytosol] + CoA [cytosol] + H+ [cytosol]
   Genes: CPT1B

329. (reversible) (No2)
   0.0057438 prot_Q8TCG5 [extracellular] + pmet_HMR_2768_REV [cytosol] -> (11Z,14Z)-eicosadienoyl-CoA [cytosol] + L-carnitine [cytosol]
   Genes: CPT1C

330. (reversible) (No3)
   0.0057438 prot_Q92523 [extracellular] + pmet_HMR_2768_REV [cytosol] -> (11Z,14Z)-eicosadienoyl-CoA [cytosol] + L-carnitine [cytosol]
   Genes: CPT1B

331. (No2)
   0.0057438 prot_Q8TCG5 [extracellular] + pmet_HMR_2768 [cytosol] -> CoA [cytosol] + eicosadienoylcarnitine [cytosol]
   Genes: CPT1C

332. (No3)
   0.0057438 prot_Q92523 [extracellular] + pmet_HMR_2768 [cytosol] -> CoA [cytosol] + eicosadienoylcarnitine [cytosol]
   Genes: CPT1B

333. (reversible) (No2)
   0.0057438 prot_Q8TCG5 [extracellular] + pmet_HMR_2762_REV [cytosol] -> (4Z,7Z,10Z,13Z,16Z)-docosapentaenoyl-CoA [cytosol] + L-carnitine [cytosol]
   Genes: CPT1C

334. (reversible) (No3)
   0.0057438 prot_Q92523 [extracellular] + pmet_HMR_2762_REV [cytosol] -> (4Z,7Z,10Z,13Z,16Z)-docosapentaenoyl-CoA [cytosol] + L-carnitine [cytosol]
   Genes: CPT1B

335. (No2)
   0.0057438 prot_Q8TCG5 [extracellular] + pmet_HMR_2762 [cytosol] -> (4Z,7Z,10Z,13Z,16Z)-docosapentaenoylcarnitine [cytosol] + CoA [cytosol]
   Genes: CPT1C

336. (No3)
   0.0057438 prot_Q92523 [extracellular] + pmet_HMR_2762 [cytosol] -> (4Z,7Z,10Z,13Z,16Z)-docosapentaenoylcarnitine [cytosol] + CoA [cytosol]
   Genes: CPT1B

337. (reversible) (No2)
   0.0057438 prot_Q8TCG5 [extracellular] + pmet_HMR_2759_REV [cytosol] -> (7Z,10Z,13Z,16Z)-docosatetraenoyl-CoA [cytosol] + L-carnitine [cytosol]
   Genes: CPT1C

338. (reversible) (No3)
   0.0057438 prot_Q92523 [extracellular] + pmet_HMR_2759_REV [cytosol] -> (7Z,10Z,13Z,16Z)-docosatetraenoyl-CoA [cytosol] + L-carnitine [cytosol]
   Genes: CPT1B

339. (No2)
   0.0057438 prot_Q8TCG5 [extracellular] + pmet_HMR_2759 [cytosol] -> CoA [cytosol] + ocosatetraenoylcarnitine [cytosol]
   Genes: CPT1C

340. (No3)
   0.0057438 prot_Q92523 [extracellular] + pmet_HMR_2759 [cytosol] -> CoA [cytosol] + ocosatetraenoylcarnitine [cytosol]
   Genes: CPT1B

341. (reversible) (No2)
   0.0057438 prot_Q8TCG5 [extracellular] + pmet_HMR_2739_REV [cytosol] -> 10,13,16,19-docosatetraenoyl-CoA [cytosol] + L-carnitine [cytosol]
   Genes: CPT1C

342. (reversible) (No3)
   0.0057438 prot_Q92523 [extracellular] + pmet_HMR_2739_REV [cytosol] -> 10,13,16,19-docosatetraenoyl-CoA [cytosol] + L-carnitine [cytosol]
   Genes: CPT1B

343. (No2)
   0.0057438 prot_Q8TCG5 [extracellular] + pmet_HMR_2739 [cytosol] -> 10,13,16,19-docosatetraenoylcarnitine [cytosol] + CoA [cytosol]
   Genes: CPT1C

344. (No3)
   0.0057438 prot_Q92523 [extracellular] + pmet_HMR_2739 [cytosol] -> 10,13,16,19-docosatetraenoylcarnitine [cytosol] + CoA [cytosol]
   Genes: CPT1B

345. (reversible) (No2)
   0.0057438 prot_Q8TCG5 [extracellular] + pmet_HMR_2736_REV [cytosol] -> 13,16,19-docosatrienoyl-CoA [cytosol] + L-carnitine [cytosol]
   Genes: CPT1C

346. (reversible) (No3)
   0.0057438 prot_Q92523 [extracellular] + pmet_HMR_2736_REV [cytosol] -> 13,16,19-docosatrienoyl-CoA [cytosol] + L-carnitine [cytosol]
   Genes: CPT1B

347. (No2)
   0.0057438 prot_Q8TCG5 [extracellular] + pmet_HMR_2736 [cytosol] -> 13,16,19-docosatrienoylcarnitine [cytosol] + CoA [cytosol]
   Genes: CPT1C

348. (No3)
   0.0057438 prot_Q92523 [extracellular] + pmet_HMR_2736 [cytosol] -> 13,16,19-docosatrienoylcarnitine [cytosol] + CoA [cytosol]
   Genes: CPT1B

349. (reversible) (No2)
   0.0057438 prot_Q8TCG5 [extracellular] + pmet_HMR_2733_REV [cytosol] -> (11Z,14Z,17Z)-eicosatrienoyl-CoA [cytosol] + L-carnitine [cytosol]
   Genes: CPT1C

350. (reversible) (No3)
   0.0057438 prot_Q92523 [extracellular] + pmet_HMR_2733_REV [cytosol] -> (11Z,14Z,17Z)-eicosatrienoyl-CoA [cytosol] + L-carnitine [cytosol]
   Genes: CPT1B

351. (No2)
   0.0057438 prot_Q8TCG5 [extracellular] + pmet_HMR_2733 [cytosol] -> (11Z,14Z,17Z)-eicosatrienoylcarnitine [cytosol] + CoA [cytosol]
   Genes: CPT1C

352. (No3)
   0.0057438 prot_Q92523 [extracellular] + pmet_HMR_2733 [cytosol] -> (11Z,14Z,17Z)-eicosatrienoylcarnitine [cytosol] + CoA [cytosol]
   Genes: CPT1B

353. (reversible) (No2)
   0.0057438 prot_Q8TCG5 [extracellular] + pmet_HMR_2730_REV [cytosol] -> (4Z,7Z,10Z,13Z,16Z,19Z)-docosahexaenoyl-CoA [cytosol] + L-carnitine [cytosol]
   Genes: CPT1C

354. (reversible) (No3)
   0.0057438 prot_Q92523 [extracellular] + pmet_HMR_2730_REV [cytosol] -> (4Z,7Z,10Z,13Z,16Z,19Z)-docosahexaenoyl-CoA [cytosol] + L-carnitine [cytosol]
   Genes: CPT1B

355. (No2)
   0.0057438 prot_Q8TCG5 [extracellular] + pmet_HMR_2730 [cytosol] -> CoA [cytosol] + docosahexaenoylcarnitine [cytosol]
   Genes: CPT1C

356. (No3)
   0.0057438 prot_Q92523 [extracellular] + pmet_HMR_2730 [cytosol] -> CoA [cytosol] + docosahexaenoylcarnitine [cytosol]
   Genes: CPT1B

357. (reversible) (No2)
   0.0057438 prot_Q8TCG5 [extracellular] + pmet_HMR_2726_REV [cytosol] -> (7Z,10Z,13Z,16Z,19Z)-docosapentaenoyl-CoA [cytosol] + L-carnitine [cytosol]
   Genes: CPT1C

358. (reversible) (No3)
   0.0057438 prot_Q92523 [extracellular] + pmet_HMR_2726_REV [cytosol] -> (7Z,10Z,13Z,16Z,19Z)-docosapentaenoyl-CoA [cytosol] + L-carnitine [cytosol]
   Genes: CPT1B

359. (No2)
   0.0057438 prot_Q8TCG5 [extracellular] + pmet_HMR_2726 [cytosol] -> (7Z,10Z,13Z,16Z,19Z)-docosapentaenoylcarnitine [cytosol] + CoA [cytosol]
   Genes: CPT1C

360. (No3)
   0.0057438 prot_Q92523 [extracellular] + pmet_HMR_2726 [cytosol] -> (7Z,10Z,13Z,16Z,19Z)-docosapentaenoylcarnitine [cytosol] + CoA [cytosol]
   Genes: CPT1B

361. (reversible) (No2)
   0.0057438 prot_Q8TCG5 [extracellular] + pmet_HMR_2720_REV [cytosol] -> (5Z,8Z,11Z,14Z,17Z)-eicosapentaenoyl-CoA [cytosol] + L-carnitine [cytosol]
   Genes: CPT1C

362. (reversible) (No3)
   0.0057438 prot_Q92523 [extracellular] + pmet_HMR_2720_REV [cytosol] -> (5Z,8Z,11Z,14Z,17Z)-eicosapentaenoyl-CoA [cytosol] + L-carnitine [cytosol]
   Genes: CPT1B

363. (No2)
   0.0057438 prot_Q8TCG5 [extracellular] + pmet_HMR_2720 [cytosol] -> (5Z,8Z,11Z,14Z,17Z)-eicosapentaenoylcarnitine [cytosol] + CoA [cytosol]
   Genes: CPT1C

364. (No3)
   0.0057438 prot_Q92523 [extracellular] + pmet_HMR_2720 [cytosol] -> (5Z,8Z,11Z,14Z,17Z)-eicosapentaenoylcarnitine [cytosol] + CoA [cytosol]
   Genes: CPT1B

365. (reversible) (No2)
   0.0057438 prot_Q8TCG5 [extracellular] + pmet_HMR_2717_REV [cytosol] -> (8Z,11Z,14Z,17Z)-eicosatetraenoyl-CoA [cytosol] + L-carnitine [cytosol]
   Genes: CPT1C

366. (reversible) (No3)
   0.0057438 prot_Q92523 [extracellular] + pmet_HMR_2717_REV [cytosol] -> (8Z,11Z,14Z,17Z)-eicosatetraenoyl-CoA [cytosol] + L-carnitine [cytosol]
   Genes: CPT1B

367. (No2)
   0.0057438 prot_Q8TCG5 [extracellular] + pmet_HMR_2717 [cytosol] -> (8Z,11Z,14Z,17Z)-eicosatetraenoylcarnitine [cytosol] + CoA [cytosol]
   Genes: CPT1C

368. (No3)
   0.0057438 prot_Q92523 [extracellular] + pmet_HMR_2717 [cytosol] -> (8Z,11Z,14Z,17Z)-eicosatetraenoylcarnitine [cytosol] + CoA [cytosol]
   Genes: CPT1B

369. (reversible) (No2)
   0.0057438 prot_Q8TCG5 [extracellular] + pmet_HMR_2714_REV [cytosol] -> (6Z,9Z,12Z,15Z)-octadecatetraenoyl-CoA [cytosol] + L-carnitine [cytosol]
   Genes: CPT1C

370. (reversible) (No3)
   0.0057438 prot_Q92523 [extracellular] + pmet_HMR_2714_REV [cytosol] -> (6Z,9Z,12Z,15Z)-octadecatetraenoyl-CoA [cytosol] + L-carnitine [cytosol]
   Genes: CPT1B

371. (No2)
   0.0057438 prot_Q8TCG5 [extracellular] + pmet_HMR_2714 [cytosol] -> (6Z,9Z,12Z,15Z)-octadecatetraenoylcarnitine [cytosol] + CoA [cytosol]
   Genes: CPT1C

372. (No3)
   0.0057438 prot_Q92523 [extracellular] + pmet_HMR_2714 [cytosol] -> (6Z,9Z,12Z,15Z)-octadecatetraenoylcarnitine [cytosol] + CoA [cytosol]
   Genes: CPT1B

373. (reversible) (No2)
   0.0057438 prot_Q8TCG5 [extracellular] + pmet_HMR_2708_REV [cytosol] -> (11Z)-docosenoyl-CoA [cytosol] + L-carnitine [cytosol]
   Genes: CPT1C

374. (reversible) (No3)
   0.0057438 prot_Q92523 [extracellular] + pmet_HMR_2708_REV [cytosol] -> (11Z)-docosenoyl-CoA [cytosol] + L-carnitine [cytosol]
   Genes: CPT1B

375. (No2)
   0.0057438 prot_Q8TCG5 [extracellular] + pmet_HMR_2708 [cytosol] -> CoA [cytosol] + docosenoylcarnitine(11) [cytosol]
   Genes: CPT1C

376. (No3)
   0.0057438 prot_Q92523 [extracellular] + pmet_HMR_2708 [cytosol] -> CoA [cytosol] + docosenoylcarnitine(11) [cytosol]
   Genes: CPT1B

377. (reversible) (No2)
   0.0057438 prot_Q8TCG5 [extracellular] + pmet_HMR_2705_REV [cytosol] -> (13Z)-docosenoyl-CoA [cytosol] + L-carnitine [cytosol]
   Genes: CPT1C

378. (reversible) (No3)
   0.0057438 prot_Q92523 [extracellular] + pmet_HMR_2705_REV [cytosol] -> (13Z)-docosenoyl-CoA [cytosol] + L-carnitine [cytosol]
   Genes: CPT1B

379. (No2)
   0.0057438 prot_Q8TCG5 [extracellular] + pmet_HMR_2705 [cytosol] -> CoA [cytosol] + docosenoylcarnitine [cytosol]
   Genes: CPT1C

380. (No3)
   0.0057438 prot_Q92523 [extracellular] + pmet_HMR_2705 [cytosol] -> CoA [cytosol] + docosenoylcarnitine [cytosol]
   Genes: CPT1B

381. (reversible) (No2)
   0.0057438 prot_Q8TCG5 [extracellular] + pmet_HMR_2693_REV [cytosol] -> (5Z,8Z,11Z)-eicosatrienoyl-CoA [cytosol] + L-carnitine [cytosol]
   Genes: CPT1C

382. (reversible) (No3)
   0.0057438 prot_Q92523 [extracellular] + pmet_HMR_2693_REV [cytosol] -> (5Z,8Z,11Z)-eicosatrienoyl-CoA [cytosol] + L-carnitine [cytosol]
   Genes: CPT1B

383. (No2)
   0.0057438 prot_Q8TCG5 [extracellular] + pmet_HMR_2693 [cytosol] -> (5Z,8Z,11Z)-eicosatrienoylcarnitine [cytosol] + CoA [cytosol]
   Genes: CPT1C

384. (No3)
   0.0057438 prot_Q92523 [extracellular] + pmet_HMR_2693 [cytosol] -> (5Z,8Z,11Z)-eicosatrienoylcarnitine [cytosol] + CoA [cytosol]
   Genes: CPT1B

385. (reversible) (No2)
   0.0057438 prot_Q8TCG5 [extracellular] + pmet_HMR_2690_REV [cytosol] -> (8Z,11Z)-eicosadienoyl-CoA [cytosol] + L-carnitine [cytosol]
   Genes: CPT1C

386. (reversible) (No3)
   0.0057438 prot_Q92523 [extracellular] + pmet_HMR_2690_REV [cytosol] -> (8Z,11Z)-eicosadienoyl-CoA [cytosol] + L-carnitine [cytosol]
   Genes: CPT1B

387. (No2)
   0.0057438 prot_Q8TCG5 [extracellular] + pmet_HMR_2690 [cytosol] -> (8Z,11Z)-eicosadienoylcarnitine [cytosol] + CoA [cytosol]
   Genes: CPT1C

388. (No3)
   0.0057438 prot_Q92523 [extracellular] + pmet_HMR_2690 [cytosol] -> (8Z,11Z)-eicosadienoylcarnitine [cytosol] + CoA [cytosol]
   Genes: CPT1B

389. (reversible) (No2)
   0.0057438 prot_Q8TCG5 [extracellular] + pmet_HMR_2687_REV [cytosol] -> 9-eicosenoyl-CoA [cytosol] + L-carnitine [cytosol]
   Genes: CPT1C

390. (reversible) (No3)
   0.0057438 prot_Q92523 [extracellular] + pmet_HMR_2687_REV [cytosol] -> 9-eicosenoyl-CoA [cytosol] + L-carnitine [cytosol]
   Genes: CPT1B

391. (No2)
   0.0057438 prot_Q8TCG5 [extracellular] + pmet_HMR_2687 [cytosol] -> CoA [cytosol] + eicosenoylcarnitine(11) [cytosol]
   Genes: CPT1C

392. (No3)
   0.0057438 prot_Q92523 [extracellular] + pmet_HMR_2687 [cytosol] -> CoA [cytosol] + eicosenoylcarnitine(11) [cytosol]
   Genes: CPT1B

393. (reversible) (No2)
   0.0057438 prot_Q8TCG5 [extracellular] + pmet_HMR_2684_REV [cytosol] -> (11Z)-eicosenoyl-CoA [cytosol] + L-carnitine [cytosol]
   Genes: CPT1C

394. (reversible) (No3)
   0.0057438 prot_Q92523 [extracellular] + pmet_HMR_2684_REV [cytosol] -> (11Z)-eicosenoyl-CoA [cytosol] + L-carnitine [cytosol]
   Genes: CPT1B

395. (No2)
   0.0057438 prot_Q8TCG5 [extracellular] + pmet_HMR_2684 [cytosol] -> CoA [cytosol] + eicosenoylcarnitine(9) [cytosol]
   Genes: CPT1C

396. (No3)
   0.0057438 prot_Q92523 [extracellular] + pmet_HMR_2684 [cytosol] -> CoA [cytosol] + eicosenoylcarnitine(9) [cytosol]
   Genes: CPT1B

397. (reversible) (No2)
   0.0057438 prot_Q8TCG5 [extracellular] + pmet_HMR_2681_REV [cytosol] -> (13Z)-eicosenoyl-CoA [cytosol] + L-carnitine [cytosol]
   Genes: CPT1C

398. (reversible) (No3)
   0.0057438 prot_Q92523 [extracellular] + pmet_HMR_2681_REV [cytosol] -> (13Z)-eicosenoyl-CoA [cytosol] + L-carnitine [cytosol]
   Genes: CPT1B

399. (No2)
   0.0057438 prot_Q8TCG5 [extracellular] + pmet_HMR_2681 [cytosol] -> CoA [cytosol] + eicosenoylcarnitine(7) [cytosol]
   Genes: CPT1C

400. (No3)
   0.0057438 prot_Q92523 [extracellular] + pmet_HMR_2681 [cytosol] -> CoA [cytosol] + eicosenoylcarnitine(7) [cytosol]
   Genes: CPT1B

401. (reversible) (No2)
   0.0057438 prot_Q8TCG5 [extracellular] + pmet_HMR_2672_REV [cytosol] -> (6Z,9Z)-octadecadienoyl-CoA [cytosol] + L-carnitine [cytosol]
   Genes: CPT1C

402. (reversible) (No3)
   0.0057438 prot_Q92523 [extracellular] + pmet_HMR_2672_REV [cytosol] -> (6Z,9Z)-octadecadienoyl-CoA [cytosol] + L-carnitine [cytosol]
   Genes: CPT1B

403. (No2)
   0.0057438 prot_Q8TCG5 [extracellular] + pmet_HMR_2672 [cytosol] -> (6Z,9Z)-octadecadienoylcarnitine [cytosol] + CoA [cytosol]
   Genes: CPT1C

404. (No3)
   0.0057438 prot_Q92523 [extracellular] + pmet_HMR_2672 [cytosol] -> (6Z,9Z)-octadecadienoylcarnitine [cytosol] + CoA [cytosol]
   Genes: CPT1B

405. (reversible) (No2)
   0.0057438 prot_Q8TCG5 [extracellular] + pmet_HMR_2669_REV [cytosol] -> (7Z)-octadecenoyl-CoA [cytosol] + L-carnitine [cytosol]
   Genes: CPT1C

406. (reversible) (No3)
   0.0057438 prot_Q92523 [extracellular] + pmet_HMR_2669_REV [cytosol] -> (7Z)-octadecenoyl-CoA [cytosol] + L-carnitine [cytosol]
   Genes: CPT1B

407. (No2)
   0.0057438 prot_Q8TCG5 [extracellular] + pmet_HMR_2669 [cytosol] -> CoA [cytosol] + octadecenoylcarnitine(11) [cytosol]
   Genes: CPT1C

408. (No3)
   0.0057438 prot_Q92523 [extracellular] + pmet_HMR_2669 [cytosol] -> CoA [cytosol] + octadecenoylcarnitine(11) [cytosol]
   Genes: CPT1B

409. (reversible) (No2)
   0.0057438 prot_Q8TCG5 [extracellular] + pmet_HMR_2666_REV [cytosol] -> (9E)-octadecenoyl-CoA [cytosol] + L-carnitine [cytosol]
   Genes: CPT1C

410. (reversible) (No3)
   0.0057438 prot_Q92523 [extracellular] + pmet_HMR_2666_REV [cytosol] -> (9E)-octadecenoyl-CoA [cytosol] + L-carnitine [cytosol]
   Genes: CPT1B

411. (No2)
   0.0057438 prot_Q8TCG5 [extracellular] + pmet_HMR_2666 [cytosol] -> (9E)-octadecenoylcarnitine [cytosol] + CoA [cytosol]
   Genes: CPT1C

412. (No3)
   0.0057438 prot_Q92523 [extracellular] + pmet_HMR_2666 [cytosol] -> (9E)-octadecenoylcarnitine [cytosol] + CoA [cytosol]
   Genes: CPT1B

413. (reversible) (No2)
   0.0057438 prot_Q8TCG5 [extracellular] + pmet_HMR_2657_REV [cytosol] -> (13Z)-octadecenoyl-CoA [cytosol] + L-carnitine [cytosol]
   Genes: CPT1C

414. (reversible) (No3)
   0.0057438 prot_Q92523 [extracellular] + pmet_HMR_2657_REV [cytosol] -> (13Z)-octadecenoyl-CoA [cytosol] + L-carnitine [cytosol]
   Genes: CPT1B

415. (No2)
   0.0057438 prot_Q8TCG5 [extracellular] + pmet_HMR_2657 [cytosol] -> CoA [cytosol] + octadecenoylcarnitine(5) [cytosol]
   Genes: CPT1C

416. (No3)
   0.0057438 prot_Q92523 [extracellular] + pmet_HMR_2657 [cytosol] -> CoA [cytosol] + octadecenoylcarnitine(5) [cytosol]
   Genes: CPT1B

417. (reversible) (No2)
   0.0057438 prot_Q8TCG5 [extracellular] + pmet_HMR_2651_REV [cytosol] -> 9-heptadecenoyl-CoA [cytosol] + L-carnitine [cytosol]
   Genes: CPT1C

418. (reversible) (No3)
   0.0057438 prot_Q92523 [extracellular] + pmet_HMR_2651_REV [cytosol] -> 9-heptadecenoyl-CoA [cytosol] + L-carnitine [cytosol]
   Genes: CPT1B

419. (No2)
   0.0057438 prot_Q8TCG5 [extracellular] + pmet_HMR_2651 [cytosol] -> CoA [cytosol] + heptadecenoylcarnitine(8) [cytosol]
   Genes: CPT1C

420. (No3)
   0.0057438 prot_Q92523 [extracellular] + pmet_HMR_2651 [cytosol] -> CoA [cytosol] + heptadecenoylcarnitine(8) [cytosol]
   Genes: CPT1B

421. (reversible) (No2)
   0.0057438 prot_Q8TCG5 [extracellular] + pmet_HMR_2648_REV [cytosol] -> (10Z)-heptadecenoyl-CoA [cytosol] + L-carnitine [cytosol]
   Genes: CPT1C

422. (reversible) (No3)
   0.0057438 prot_Q92523 [extracellular] + pmet_HMR_2648_REV [cytosol] -> (10Z)-heptadecenoyl-CoA [cytosol] + L-carnitine [cytosol]
   Genes: CPT1B

423. (No2)
   0.0057438 prot_Q8TCG5 [extracellular] + pmet_HMR_2648 [cytosol] -> CoA [cytosol] + heptadecenoylcarnitine(7) [cytosol]
   Genes: CPT1C

424. (No3)
   0.0057438 prot_Q92523 [extracellular] + pmet_HMR_2648 [cytosol] -> CoA [cytosol] + heptadecenoylcarnitine(7) [cytosol]
   Genes: CPT1B

425. (reversible) (No2)
   0.0057438 prot_Q8TCG5 [extracellular] + pmet_HMR_2633_REV [cytosol] -> 7-hexadecenoyl-CoA [cytosol] + L-carnitine [cytosol]
   Genes: CPT1C

426. (reversible) (No3)
   0.0057438 prot_Q92523 [extracellular] + pmet_HMR_2633_REV [cytosol] -> 7-hexadecenoyl-CoA [cytosol] + L-carnitine [cytosol]
   Genes: CPT1B

427. (No2)
   0.0057438 prot_Q8TCG5 [extracellular] + pmet_HMR_2633 [cytosol] -> CoA [cytosol] + hexadecenoylcarnitine(9) [cytosol]
   Genes: CPT1C

428. (No3)
   0.0057438 prot_Q92523 [extracellular] + pmet_HMR_2633 [cytosol] -> CoA [cytosol] + hexadecenoylcarnitine(9) [cytosol]
   Genes: CPT1B

429. (reversible) (No2)
   0.0057438 prot_Q8TCG5 [extracellular] + pmet_HMR_2620_REV [cytosol] -> 5-tetradecenoyl-CoA [cytosol] + L-carnitine [cytosol]
   Genes: CPT1C

430. (reversible) (No3)
   0.0057438 prot_Q92523 [extracellular] + pmet_HMR_2620_REV [cytosol] -> 5-tetradecenoyl-CoA [cytosol] + L-carnitine [cytosol]
   Genes: CPT1B

431. (No2)
   0.0057438 prot_Q8TCG5 [extracellular] + pmet_HMR_2620 [cytosol] -> CoA [cytosol] + tetradecenoylcarnitine(9) [cytosol]
   Genes: CPT1C

432. (No3)
   0.0057438 prot_Q92523 [extracellular] + pmet_HMR_2620 [cytosol] -> CoA [cytosol] + tetradecenoylcarnitine(9) [cytosol]
   Genes: CPT1B

433. (reversible) (No2)
   0.0057438 prot_Q8TCG5 [extracellular] + pmet_HMR_2614_REV [cytosol] -> (7Z)-tetradecenoyl-CoA [cytosol] + L-carnitine [cytosol]
   Genes: CPT1C

434. (reversible) (No3)
   0.0057438 prot_Q92523 [extracellular] + pmet_HMR_2614_REV [cytosol] -> (7Z)-tetradecenoyl-CoA [cytosol] + L-carnitine [cytosol]
   Genes: CPT1B

435. (No2)
   0.0057438 prot_Q8TCG5 [extracellular] + pmet_HMR_2614 [cytosol] -> CoA [cytosol] + tetradecenoylcarnitine(7) [cytosol]
   Genes: CPT1C

436. (No3)
   0.0057438 prot_Q92523 [extracellular] + pmet_HMR_2614 [cytosol] -> CoA [cytosol] + tetradecenoylcarnitine(7) [cytosol]
   Genes: CPT1B

437. (reversible) (No2)
   0.0057438 prot_Q8TCG5 [extracellular] + pmet_HMR_2611_REV [cytosol] -> (9E)-tetradecenoyl-CoA [cytosol] + L-carnitine [cytosol]
   Genes: CPT1C

438. (reversible) (No3)
   0.0057438 prot_Q92523 [extracellular] + pmet_HMR_2611_REV [cytosol] -> (9E)-tetradecenoyl-CoA [cytosol] + L-carnitine [cytosol]
   Genes: CPT1B

439. (No2)
   0.0057438 prot_Q8TCG5 [extracellular] + pmet_HMR_2611 [cytosol] -> CoA [cytosol] + tetradecenoylcarnitine(5) [cytosol]
   Genes: CPT1C

440. (No3)
   0.0057438 prot_Q92523 [extracellular] + pmet_HMR_2611 [cytosol] -> CoA [cytosol] + tetradecenoylcarnitine(5) [cytosol]
   Genes: CPT1B

441. (reversible) (No2)
   0.0057438 prot_Q8TCG5 [extracellular] + pmet_HMR_0159_REV [cytosol] -> butyryl-CoA [cytosol] + L-carnitine [cytosol]
   Genes: CPT1C

442. (reversible) (No3)
   0.0057438 prot_Q92523 [extracellular] + pmet_HMR_0159_REV [cytosol] -> butyryl-CoA [cytosol] + L-carnitine [cytosol]
   Genes: CPT1B

443. (No2)
   pmet_HMR_0159 [cytosol] + 0.0057438 prot_Q8TCG5 [extracellular] -> CoA [cytosol] + O-butanoylcarnitine [cytosol]
   Genes: CPT1C

444. (No3)
   pmet_HMR_0159 [cytosol] + 0.0057438 prot_Q92523 [extracellular] -> CoA [cytosol] + O-butanoylcarnitine [cytosol]
   Genes: CPT1B

Subsystem: Carnitine shuttle (cytosolic)